beta-Alanine metabolism in Paracoccus denitrificans
Subsystem of Paracoccus_denitrificans_strain_DSM_413_SEED_model (Riemer1818/cattlelyst_models_2021), a genome-scale metabolic model of Paracoccus denitrificans. It holds 7 reactions and 27 genes.
The model file names no subsystems; reactions are grouped by the subsystem or pathway that their identifiers have in BiGG, VMH, KEGG or MetaCyc, so a group may be only a fragment of its pathway.

1. 3 Oxopropanoate NAD plus oxidoreductase decarboxylating CoA acetylating (rxn00501_c0), EC 1.2.1.18, 1.2.1.27
   NAD + CoA + 3-Oxopropanoate <=> NADH + CO2 + Acetyl-CoA  (cytosol_0)
   Genes: fig|266.10.peg.3637

2. N-Acetyl-beta-alanine amidohydrolase (rxn00658_c0), EC 3.5.1.21
   H2O + N-Acetyl-beta-alanine <=> Acetate + beta-Alanine  (cytosol_0)
   Genes: fig|266.10.peg.2407

3. 3 aminopropanal NAD plus oxidoreductase (rxn00653_c0), EC 1.2.1.-, 1.2.1.19, 1.2.1.3
   NADH + 2 H+ + beta-Alanine <=> H2O + NAD + 3-Aminopropanal  (cytosol_0)
   Genes: fig|266.10.peg.2948 or fig|266.10.peg.3490 or fig|266.10.peg.3311 or fig|266.10.peg.3341 or fig|266.10.peg.5146 or fig|266.10.peg.1969 or fig|266.10.peg.4766 or fig|266.10.peg.4578 or fig|266.10.peg.1162 or fig|266.10.peg.1645 or fig|266.10.peg.157 or fig|266.10.peg.4902 or fig|266.10.peg.3106 or fig|266.10.peg.3242

4. Pantoate beta alanine ligase AMP forming (rxn01791_c0), EC 6.3.2.1
   ATP + beta-Alanine + Pantoate => PPi + AMP + 2 H+ + PAN  (cytosol_0)
   Genes: fig|266.10.peg.3940

5. rxn02261 (rxn02261_c0), EC 3.1.2.4
   CoA + 2 H+ + Hydracrylic acid <=> H2O + 3-Hydroxypropanoyl-CoA  (cytosol_0)
   Genes: fig|266.10.peg.3639

6. 3-Hydroxypropionyl-CoA hydro-lyase (rxn02181_c0), EC 4.2.1.116, 4.2.1.17
   3-Hydroxypropanoyl-CoA <=> H2O + Acrylyl-CoA  (cytosol_0)
   Genes: (fig|266.10.peg.3361 or fig|266.10.peg.255 or fig|266.10.peg.657 or fig|266.10.peg.2053 or fig|266.10.peg.2321 or fig|266.10.peg.2924 or fig|266.10.peg.3257) or fig|266.10.peg.1388

7. beta alanyl CoA ammonia lyase acryloyl CoA forming (rxn02182_c0), EC 4.3.1.6
   beta-Alanyl-CoA <=> NH3 + Acrylyl-CoA  (cytosol_0)
   Genes: fig|266.10.peg.2702